One subsystem of 521006.8 (emmamglass/PATHGENN), a genome-scale metabolic model of Neisseria gonorrhoeae NCCP11945: 14 reactions and 11 genes.
The model file names no subsystems; reactions are grouped by the subsystem or pathway that their identifiers have in BiGG, VMH, KEGG or MetaCyc, so a group may be only a fragment of its pathway.
Identifiers like ngk:NGK_2583 are KEGG genes, often of other species, which seem to stand in for this genome's matching genes.

1. Aminodeoxychorismate Synthase, EC 2.6.1.85
   L-Glutamine + Chorismate <-> ADC + L-Glutamate  (cytosol)
   Genes: ngk:NGK_2583 or ncz:NCTC10294_01743

2. 7,8-dihydrofolate synthetase, EC 6.3.2.12, 6.3.2.17
   ATP + L-Glutamate + Dihydropteroate -> ADP + Phosphate + H+ + Dihydrofolate  (cytosol)
   Genes: koa:H3L93_08340 or ngo:NGO0266

3. Aminodeoxychorismate Lyase, EC 4.1.3.38
   ADC -> Pyruvate + H+ + ABEE  (cytosol)
   Genes: ngk:NGK_2583 or ncz:NCTC10294_01743

4. (2-amino-4-hydroxy-7,8-dihydropteridin-6-yl)methyl-diphosphate:4-aminobenzoate 2-amino-4-hydroxydihydropteridine-6-methenyltransferase, EC 2.5.1.15
   ABEE + 2-Amino-4-hydroxy-6-hydroxymethyl-7-8-dihydropteridinediphosphate -> Dihydropteroate + PPi  (cytosol)
   Genes: ngk:NGK_1569

5. 2-Amino-4-hydroxy-6-hydroxymethyl-7,8-dihydropteridine:4-, EC 2.5.1.15
   6-hydroxymethyl dihydropterin + ABEE <-> H2O + Dihydropteroate  (cytosol)
   Genes: ngk:NGK_1569

6. Gtp 8,9-Hydrolase, EC 3.5.4.16
   H2O + GTP -> Formamidopyrimidine nucleoside triphosphate + H+  (cytosol)
   Genes: fpd:CTM68_01020 or ngk:NGK_0547

7. Formamidopyrimidine Nucleoside Triphosphate Amidohydrolase, EC 3.5.4.16
   H2O + Formamidopyrimidine nucleoside triphosphate <-> 2,5-Diaminopyrimidine nucleoside triphosphate + Formate + H+  (cytosol)
   Genes: fpd:CTM68_01020 or ngk:NGK_0547

8. 2,5-Diaminopyrimidine Nucleoside Triphosphate Mutase, EC 3.5.4.16
   2,5-Diaminopyrimidine nucleoside triphosphate <-> 2,5-Diamino-6-(5'-triphosphoryl-3',4'-trihydroxy-2'-oxopentyl)- amino-4-oxopyrimidine  (cytosol)
   Genes: fpd:CTM68_01020 or ngk:NGK_0547

9. 2-Amino-4-Hydroxy-6-(Erythro-1,2,3-Trihydroxypropyl) Dihydropteridine Triphosphate Hydrolase, EC 3.5.4.16
   2,5-Diamino-6-(5'-triphosphoryl-3',4'-trihydroxy-2'-oxopentyl)- amino-4-oxopyrimidine -> 7,8-Dihydroneopterin 3'-triphosphate + H2O  (cytosol)
   Genes: fpd:CTM68_01020 or ngk:NGK_0547

10. 2-Amino-4-Hydroxy-6-(Erythro-1,2,3-Trihydroxypropyl) Dihydropteridine Triphosphate Lyase, EC 4.2.3.12
   7,8-Dihydroneopterin 3'-triphosphate <-> Triphosphate + 6-Pyruvoyltetrahydropterin  (cytosol)
   Genes: ngk:NGK_0177

11. 7,8-Dihydroneopterin 3'-Triphosphate Acetaldehyde-Lyase (6-Carboxy-5,6,7,8-Tetrahydropterin And Triphosphate-Forming), EC 4.1.2.50
   H2O + 7,8-Dihydroneopterin 3'-triphosphate <-> 2-amino-4-oxo-3,4,5,6,7,8-hexahydropteridine-6-carboxylate + H+ + Acetaldehyde + Triphosphate  (cytosol)
   Genes: ngk:NGK_0177

12. Dihydroneopterin triphosphate pyrophosphatase, EC 3.6.1.-, 3.6.1.67
   H2O + 7,8-Dihydroneopterin 3'-triphosphate -> Dihydroneopterin phosphate + PPi + H+  (cytosol)
   Genes: ngo:NGO0224

13. Dihydroneopterin Aldolase, EC 4.1.2.25
   Dihydroneopterin <-> Glycolaldehyde + 6-hydroxymethyl dihydropterin  (cytosol)
   Genes: ngo:NGO0857

14. 2-amino-4-hydroxy-6-hydroxymethyldihydropteridine diphosphokinase, EC 2.7.6.3
   ATP + 6-hydroxymethyl dihydropterin <-> AMP + 2 H+ + 2-Amino-4-hydroxy-6-hydroxymethyl-7-8-dihydropteridinediphosphate  (cytosol)
   Genes: ngo:NGO0323

Genes: ngk:NGK_1569, ngk:NGK_2583, ncz:NCTC10294_01743, fpd:CTM68_01020, ngk:NGK_0547, koa:H3L93_08340, ngo:NGO0266, ngo:NGO0323, ngo:NGO0857, ngk:NGK_0177, ngo:NGO0224

Subsystem: Folate biosynthesis